One subsystem of AGORA2 Escherichia coli KTE13, a genome-scale metabolic model of Escherichia coli KTE13, version 2.01: 11 reactions and 10 genes.

1. 1-Phosphatidyl-1D-Myo-Inositol-3, 4-Bisphosphate 4-Phosphohydrolase, EC 3.1.3.66
   H2O + 1-phosphatidyl-1D-myo-inositol 3,4-bisphosphate(5-) -> 1-phosphatidyl-1D-myo-inositol 3-phosphate(3-) + phosphate  (cytosol)
   Genes: WAY_RS02040
   Rhea 17196; KEGG R07299

2. Inositol-1, 4, 5-Trisphosphate 3-Kinase
   ATP + 1D-myo-inositol 1,4,5-trisphosphate(6-) -> ADP + H+ + 1D-myo-inositol 1,3,4,5-tetrakisphosphate(8-)  (cytosol)
   Genes: WP_000570540.1 or WAY_RS18600
   MetaNetX MNXR101564

3. Inositol-1, 3, 4, 5-Trisphosphate 5-Phosphatase
   H2O + 1D-myo-inositol 1,3,4,5-tetrakisphosphate(8-) -> 1D-myo-inositol 1,3,4-trisphosphate(6-) + phosphate  (cytosol)
   Genes: WP_000589439.1
   MetaNetX MNXR100889

4. Inositol-1, 4, 5-Trisphosphate 5-Phosphatase
   H2O + 1D-myo-inositol 1,4,5-trisphosphate(6-) -> (1R,2R,3R,4R,5R,6S)-2,3,5,6-tetrahydroxy-4-(phosphonatooxy)cyclohexyl phosphate + phosphate  (cytosol)
   Genes: WP_000589439.1
   MetaNetX MNXR101565

5. Myo-Inositol 1-Phosphatase, EC 3.1.3.25
   H2O + 1D-myo-inositol 1-phosphate(2-) -> myo-inositol + phosphate  (cytosol)
   Genes: WAY_RS10435
   Rhea 27673; KEGG R01185; MetaNetX MNXR101570

6. Inositol-3, 4-Bisphosphate 4-Phosphatase, EC 3.1.3.66
   H2O + 1D-myo-Inositol 3,4-bisphosphate -> 1D-myo-inositol 3-phosphate(2-) + phosphate  (cytosol)
   Genes: WAY_RS02040
   MetaNetX MNXR100776

7. Myo-Inositol 3-Phosphatase, EC 3.1.3.25
   H2O + 1D-myo-inositol 3-phosphate(2-) -> myo-inositol + phosphate  (cytosol)
   Genes: WAY_RS10435
   Rhea 30742; KEGG R01187; MetaNetX MNXR101574

8. Myo-Inositol 4-Phosphatase, EC 3.1.3.25
   H2O + 1D-myo-inositol 4-phosphate(2-) -> myo-inositol + phosphate  (cytosol)
   Genes: WAY_RS10435
   Rhea 30738; KEGG R01186; MetaNetX MNXR101579

9. myo-Inositol-hexakisphosphate 6-phosphohydrolase
   H2O + myo-inositol hexakisphosphate(12-) <-> myo-inositol 1,3,4,5,6-pentakisphosphate(10-) + phosphate  (cytosol)
   Genes: WAY_RS01300 or WP_001132955.1

10. Phosphatidylinositol-3,4,5-trisphosphate 3-phosphohydrolase
   H2O + 1-phosphatidyl-1D-myo-inositol 3,4,5-trisphosphate(7-) <-> phosphatidylinositol 4,5-bisphosphate + phosphate  (cytosol)
   Genes: WP_000949112.1

11. ATP:1-phosphatidyl-1D-myo-inositol-4-phosphate 5-phosphotransferase
   ATP + 1-phosphatidyl-1D-myo-inositol 4-phosphate(3-) <-> ADP + H+ + phosphatidylinositol 4,5-bisphosphate  (cytosol)
   Genes: WP_000818618.1 or WP_000193393.1

Genes: WAY_RS02040, WP_000589439.1, WP_000570540.1, WAY_RS18600, WAY_RS10435, WAY_RS01300, WP_001132955.1, WP_000949112.1, WP_000818618.1, WP_000193393.1

Subsystem: Inositol phosphate metabolism